SRR9274784.asm1 (Gibbons-Lab/2021_microbiome_course_data): Glycolysis / Gluconeogenesis
Organism: an organism or community that the file does not name
24 reactions and 26 genes.
The model file names no subsystems; reactions are grouped by the subsystem or pathway that their identifiers have in BiGG, VMH, KEGG or MetaCyc, so a group may be only a fragment of its pathway.

1. Alcohol dehydrogenase (ethanol, NADP), EC 1.1.1.1, 1.1.1.184, 1.1.1.2, 1.1.1.21, 1.1.1.71
   Ethanol + Nicotinamide adenine dinucleotide phosphate <=> Acetaldehyde + H+ + Nicotinamide adenine dinucleotide phosphate - reduced  (cytosol)
   Genes: k141_107_1 or k141_163_8 or k141_853_110
   KEGG R00746; MetaNetX MNXR95726

2. Enolase, EC 4.2.1.11
   D-Glycerate 2-phosphate <=> H2O + Phosphoenolpyruvate  (cytosol)
   Genes: k141_853_46
   Rhea 10164, 10165; KEGG R00658; MetaNetX MNXR97932

3. Pyruvate kinase, EC 2.7.1.40
   ADP + H+ + Phosphoenolpyruvate => ATP + Pyruvate  (cytosol)
   Genes: k141_853_12
   Rhea 18157, 18158; KEGG R00200; MetaNetX MNXR103371

4. L-lactate dehydrogenase, EC 1.1.1.27
   L-Lactate + Nicotinamide adenine dinucleotide <=> H+ + Nicotinamide adenine dinucleotide - reduced + Pyruvate  (cytosol)
   Genes: k141_107_17 or k141_515_12 or (k141_107_17 and k141_515_12)
   Rhea 23444, 23445; KEGG R00703; MetaNetX MNXR101040

5. Pyruvate dehydrogenase, EC 1.2.1.51, 1.2.4.1, 1.8.1.4, 2.3.1.12
   Coenzyme A + Nicotinamide adenine dinucleotide + Pyruvate => Acetyl-CoA + CO2 + Nicotinamide adenine dinucleotide - reduced  (cytosol)
   Genes: k141_457_3 or k141_853_99
   Rhea 28042, 28043; KEGG R00209; MetaNetX MNXR102425

6. Fructose-bisphosphate aldolase, EC 4.1.2.13
   D-Fructose 1,6-bisphosphate <=> Dihydroxyacetone phosphate + Glyceraldehyde 3-phosphate  (cytosol)
   Genes: k141_549_7
   Rhea 14729, 14730; KEGG R01068; MetaNetX MNXR99459

7. Triose-phosphate isomerase, EC 5.3.1.1
   Dihydroxyacetone phosphate <=> Glyceraldehyde 3-phosphate  (cytosol)
   Genes: k141_515_14 or k141_515_15
   Rhea 18585, 18586; KEGG R01015; MetaNetX MNXR104918

8. Glyceraldehyde-3-phosphate dehydrogenase, EC 1.2.1.12, 1.2.1.59
   Glyceraldehyde 3-phosphate + Nicotinamide adenine dinucleotide + Phosphate <=> 3-Phospho-D-glyceroyl phosphate + H+ + Nicotinamide adenine dinucleotide - reduced  (cytosol)
   Genes: k141_358_86
   Rhea 10300, 10301; KEGG R01061; MetaNetX MNXR100040

9. Glyceraldehyde-3-phosphate dehydrogenase (NAD(P)+) (phosphorylating), EC 1.2.1.13, 1.2.1.59
   3-Phospho-D-glyceroyl phosphate + H+ + Nicotinamide adenine dinucleotide phosphate - reduced => Glyceraldehyde 3-phosphate + Nicotinamide adenine dinucleotide phosphate + Phosphate  (cytosol)
   Genes: k141_358_86
   Rhea 10296, 10297; KEGG R01063; MetaNetX MNXR100041

10. Phosphoglycerate kinase, EC 2.7.2.3
   3-Phospho-D-glycerate + ATP <=> 3-Phospho-D-glyceroyl phosphate + ADP  (cytosol)
   Genes: k141_515_15
   Rhea 14801, 14802; KEGG R01512; MetaNetX MNXR102538

11. Fructose-bisphosphatase, EC 3.1.3.11
   D-Fructose 1,6-bisphosphate + H2O => D-Fructose 6-phosphate + Phosphate  (cytosol)
   Genes: k141_458_53
   Rhea 11064, 11065; MetaNetX MNXR99465

12. Glucose 6 phosphate isomerase, EC 5.3.1.9
   Beta D glucose 6 phosphate <=> D-Fructose 6-phosphate  (cytosol)
   Genes: k141_163_31
   KEGG R03321; MetaNetX MNXR99910

13. Glucose-6-phosphate isomerase, EC 5.3.1.9
   D-Glucose 6-phosphate <=> D-Fructose 6-phosphate  (cytosol)
   Genes: k141_163_31
   MetaNetX MNXR102535

14. Glucose-6-phosphateisomerase,glycosome
   Alpha-D-glucose 6 phosphate <=> D-Fructose 6-phosphate  (cytosol)
   Genes: k141_163_31

15. Glucose-1-phosphatase, EC 3.1.3.10
   D-Glucose 1-phosphate + H2O => D-Glucose + Phosphate  (cytosol)
   Genes: k141_853_65
   Rhea 19933, 19934; KEGG R00304; MetaNetX MNXR99844

16. GalMr_2
   Alpha D-glucose <=> D-Glucose  (cytosol)
   Genes: k141_472_1

17. Hexokinase (D-glucose:ATP), EC 2.7.1.1, 2.7.1.2
   ATP + D-Glucose => ADP + D-Glucose 6-phosphate + H+  (cytosol)
   Genes: k141_164_82 or k141_264_80
   Rhea 17825, 17826; KEGG R00299; MetaNetX MNXR100612

18. Glucose-6-phosphate phosphatase, EC 3.1.3.58, 3.1.3.9
   D-Glucose 6-phosphate + H2O => D-Glucose + Phosphate  (cytosol)
   Genes: k141_164_82 or k141_853_65
   Rhea 16689, 16690; KEGG R00303; MetaNetX MNXR99912

19. Glycine-cleavage complex, EC 1.8.1.4
   Dihydrolipolprotein H2S2X + Nicotinamide adenine dinucleotide => H+ + Lipoylprotein S2X + Nicotinamide adenine dinucleotide - reduced  (cytosol)
   Genes: k141_457_3 or k141_853_99 or (k141_457_3 and k141_699_8)
   KEGG R03815; MetaNetX MNXR100069

20. Glucose-1-phosphate adenylyltransferase, EC 2.7.7.27
   ATP + D-Glucose 1-phosphate + H+ => ADPglucose + Diphosphate  (cytosol)
   Genes: k141_304_19
   Rhea 12120, 12121; KEGG R00948; MetaNetX MNXR100243

21. Glucokinase/hexokinase (glc-A)
   ATP + Alpha D-glucose => ADP + Alpha-D-glucose 6 phosphate + H+  (cytosol)
   Genes: k141_264_80

22. Phosphoglycerate mutase, EC 5.4.2.1, 5.4.2.11, 5.4.2.12
   D-Glycerate 2-phosphate <=> 3-Phospho-D-glycerate  (cytosol)
   Genes: k141_264_115 or k141_462_88 or k141_612_2
   Rhea 15901, 15902; KEGG R01518; MetaNetX MNXR102547

23. 1,4-alpha-glucan branching enzyme (glycogen -> bglycogen), EC 2.4.1.18
   Glycogen C6H10O5 => Branching glycogen  (cytosol)
   Genes: k141_853_23
   MetaNetX MNXR100155

24. Glycogen debranching enzyme (bglycogen -> glycogen), EC 2.4.1.18
   Branching glycogen => Glycogen C6H10O5  (cytosol)
   Genes: k141_853_6
   MetaNetX MNXR100155